F_nucleatum_subsp_vincentii (behzadk/ParaGEM): Oxidative Phosphorylation
Organism: an organism or community that the file does not name
3 reactions and 3 genes.
The model file names no subsystems; reactions are grouped by the subsystem or pathway that their identifiers have in BiGG, VMH, KEGG or MetaCyc, so a group may be only a fragment of its pathway.

reaction | equation | compartment | EC | gene rule | PMID
CA2abc: Calcium transport via ABC system | ATP [cytosol] + H2O [cytosol] + Calcium [extracellular space] -> ADP [cytosol] + Calcium [cytosol] + H+ [cytosol] + Phosphate [cytosol] | several | 3.6.3.8 | EAA23269_1 | -
DMSOR1e: Dimethyl sulfoxide reductase (Menaquinol 8) | Menaquinol 8 [cytosol] + Dimethyl sulfoxide [extracellular space] -> Menaquinone 8 [cytosol] + Dimethyl sulfide [extracellular space] + H2O [extracellular space] | several | - | - | -
TRDR: Thioredoxin reductase (NADPH) | H+ + Nicotinamide adenine dinucleotide phosphate - reduced + Oxidized thioredoxin -> Nicotinamide adenine dinucleotide phosphate + Reduced thioredoxin | cytosol | 1.8.1.9 | EAA24637_1 or EAA24996_1 | -

Genes: EAA23269_1, EAA24637_1, EAA24996_1